Lreu_LR11 (Lactobacillus_reuteri_MM41A_GEM): Purine and Pyrimidine Biosynthesis
Organism: Limosilactobacillus reuteri
25 reactions and 38 genes.
The model file names no subsystems; reactions are grouped by the subsystem or pathway that their identifiers have in BiGG, VMH, KEGG or MetaCyc, so a group may be only a fragment of its pathway.

1. Phosphoribosylaminoimidazole carboxylase (mutase rxn), EC 5.4.99.18
   5-amino-1-(5-phospho-D-ribosyl)imidazole-4-carboxylate <-> 5-phosphoribosyl-5-carboxyaminoimidazole  (cytosol)
   Genes: DKZ30_05885

2. Aspartate carbamoyltransferase, EC 2.1.3.2
   L-Aspartate + Carbamoyl phosphate -> N-Carbamoyl-L-aspartate + H+ + Phosphate  (cytosol)
   Genes: (b4244_missing and DKZ30_05830) or DKZ30_05830

3. Dihydroorotase, EC 3.5.2.3
   (S)-Dihydroorotate + H2O <-> N-Carbamoyl-L-aspartate + H+  (cytosol)
   Genes: DKZ30_05835

4. CTP synthase (glutamine), EC 6.3.4.2
   ATP + L-Glutamine + H2O + UTP -> ADP + CTP + L-Glutamate + 2 H+ + Phosphate  (cytosol)
   Genes: DKZ30_11135 or DKZ30_08860

5. Dihydoorotic acid dehydrogenase  irreversible, EC 1.3.99.11
   (S)-Dihydroorotate + O2 <-> Hydrogen peroxide + Orotate  (cytosol)
   Genes: (LLMG_RS05610_missing and DKZ30_05840) or LLMG_RS04850_missing

6. Orotate phosphoribosyltransferase, EC 2.4.2.10
   Orotidine 5'-phosphate + Diphosphate <-> Orotate + 5-Phospho-alpha-D-ribose 1-diphosphate  (cytosol)
   Genes: DKZ30_05850

7. Glutamine phosphoribosyldiphosphate amidotransferase, EC 2.4.2.14
   L-Glutamine + H2O + 5-Phospho-alpha-D-ribose 1-diphosphate -> L-Glutamate + Diphosphate + 5-Phospho-beta-D-ribosylamine  (cytosol)
   Genes: DKZ30_05920

8. Phosphoribosylglycinamide synthase, EC 6.3.4.13
   ATP + Glycine + 5-Phospho-beta-D-ribosylamine -> ADP + N1-(5-Phospho-D-ribosyl)glycinamide + H+ + Phosphate  (cytosol)
   Genes: DKZ30_05940

9. Phosphoribosylglycinamide formyltransferase, EC 2.1.2.2
   10-Formyltetrahydrofolate + N1-(5-Phospho-D-ribosyl)glycinamide <-> N2-Formyl-N1-(5-phospho-D-ribosyl)glycinamide + H+ + 5,6,7,8-Tetrahydrofolate  (cytosol)
   Genes: DKZ30_05930

10. phosphoribosylformylglycinamidine synthase, EC 6.3.5.3
   ATP + N2-Formyl-N1-(5-phospho-D-ribosyl)glycinamide + L-Glutamine + H2O -> ADP + 2-(Formamido)-N1-(5-phospho-D-ribosyl)acetamidine + L-Glutamate + 2 H+ + Phosphate  (cytosol)
   Genes: DKZ30_05915 and DKZ30_05910 and lp_2726_missing

11. Phosphoribosylaminoimidazole synthetase, EC 6.3.3.1
   ATP + 2-(Formamido)-N1-(5-phospho-D-ribosyl)acetamidine -> ADP + 5-amino-1-(5-phospho-D-ribosyl)imidazole + H+ + Phosphate  (cytosol)
   Genes: DKZ30_05925

12. Phosphoribosylaminoimidazole carboxylase, EC 6.3.4.18
   5-amino-1-(5-phospho-D-ribosyl)imidazole + ATP + Bicarbonate -> 5-phosphoribosyl-5-carboxyaminoimidazole + ADP + H+ + Phosphate  (cytosol)
   Genes: DKZ30_05890

13. Phosphoribosylaminoimidazolecarboxamide formyltransferase, EC 2.1.2.3
   10-Formyltetrahydrofolate + 5-Amino-1-(5-Phospho-D-ribosyl)imidazole-4-carboxamide <-> 5-Formamido-1-(5-phospho-D-ribosyl)imidazole-4-carboxamide + 5,6,7,8-Tetrahydrofolate  (cytosol)
   Genes: DKZ30_05935

14. IMP cyclohydrolase, EC 2.1.2.3, 3.5.4.10
   H2O + IMP <-> 5-Formamido-1-(5-phospho-D-ribosyl)imidazole-4-carboxamide  (cytosol)
   Genes: DKZ30_05935

15. Orotidine-5'-phosphate decarboxylase, EC 4.1.1.23
   H+ + Orotidine 5'-phosphate -> CO2 + UMP  (cytosol)
   Genes: DKZ30_05845

16. Phosphoribosylaminoimidazolesuccinocarboxamide synthase, EC 6.3.2.6
   5-amino-1-(5-phospho-D-ribosyl)imidazole-4-carboxylate + L-Aspartate + ATP <-> (S)-2-[5-Amino-1-(5-phospho-D-ribosyl)imidazole-4-carboxamido]succinate + ADP + H+ + Phosphate  (cytosol)
   Genes: DKZ30_05900

17. Adenylosuccinate lyase, EC 4.3.2.2
   (S)-2-[5-Amino-1-(5-phospho-D-ribosyl)imidazole-4-carboxamido]succinate -> 5-Amino-1-(5-Phospho-D-ribosyl)imidazole-4-carboxamide + Fumarate  (cytosol)
   Genes: DKZ30_05895

18. YUMP synthetase
   Alpha-D-Ribose 5-phosphate + Uracil <-> H2O + Pseudouridine 5 phosphate  (cytosol)
   Genes: (DKZ30_01665 or DKZ30_07960 or llmg_2518_missing or DKZ30_11305 or DKZ30_09955 or DKZ30_03955 or DKZ30_09985) or (DKZ30_09955 or DKZ30_03955 or DKZ30_01665 or DKZ30_09985 or DKZ30_05535 or lp_1319_missing or DKZ30_07960 or DKZ30_11305)

19. Adenylsuccinate lyase, EC 4.3.2.2
   N6-(1,2-Dicarboxyethyl)-AMP -> AMP + Fumarate  (cytosol)
   Genes: DKZ30_05895

20. Adenylosuccinate synthase, EC 6.3.4.4
   L-Aspartate + GTP + IMP -> N6-(1,2-Dicarboxyethyl)-AMP + GDP + 2 H+ + Phosphate  (cytosol)
   Genes: DKZ30_06050

21. Guanylate kinase  GMPdATP, EC 2.7.4.8
   DATP + GMP <-> DADP + GDP  (cytosol)
   Genes: DKZ30_07485 or DKZ30_09215

22. GMP reductase, EC 1.7.1.7
   GMP + 2 H+ + Nicotinamide adenine dinucleotide phosphate - reduced -> IMP + Nicotinamide adenine dinucleotide phosphate + Ammonium  (cytosol)
   Genes: DKZ30_06045

23. IMP dehydrogenase, EC 1.1.1.205
   H2O + IMP + Nicotinamide adenine dinucleotide -> H+ + Nicotinamide adenine dinucleotide - reduced + Xanthosine 5'-phosphate  (cytosol)
   Genes: DKZ30_05800

24. GMP synthase, EC 6.3.5.2
   ATP + Ammonium + Xanthosine 5'-phosphate -> AMP + GMP + 2 H+ + Diphosphate  (cytosol)
   Genes: DKZ30_10560

25. GMP synthase, EC 6.3.5.2
   ATP + L-Glutamine + H2O + Xanthosine 5'-phosphate -> AMP + L-Glutamate + GMP + 2 H+ + Diphosphate  (cytosol)
   Genes: DKZ30_10560 or DKZ30_11210